Glycerophospholipid metabolism in Lachnospiraceae bacterium 5_1_63FAA (part 1 of 2)
Subsystem of MegaModel for ASV00074;seqs=453649;samples=728 from 1 members (ModelSEED/MicrobiomeNotebooks), a genome-scale metabolic model of Lachnospiraceae bacterium 5_1_63FAA. It holds 161 reactions and 16 genes.
The model file names no subsystems; reactions are grouped by the subsystem or pathway that their identifiers have in BiGG, VMH, KEGG or MetaCyc, so a group may be only a fragment of its pathway.

- 14-methyl-hexa-decanoyl-ACP + CoA ⇌ acyl carrier protein + fa12coa,Anteiso-C17:0 CoA Anteisoheptadecanoyl-CoA in the cytosol. 14-methyl-hexa-decanoyl-ACP[acyl-carrier-protein] transferase (EC 2.3.1.180), encoded by 658089.3.peg.446.
- 2-methylbutanoyl-CoA(4-) + acyl carrier protein ⇌ 2-methylbutanoyl-ACP,2-methylbutyryl-ACP + CoA in the cytosol. 2-methylbutanoyl-CoA[acyl-carrier-protein] transferase (EC 2.3.1.180), encoded by 658089.3.peg.446.
- 12-methyl-tetra-decanoyl-ACP + CoA ⇌ acyl carrier protein + fa4coa,Anteiso-C15:0 CoA Anteisopentadecanoyl-CoA in the cytosol. 12-methyl-tetra-decanoyl-ACP[acyl-carrier-protein] transferase (EC 2.3.1.180), encoded by 658089.3.peg.446.
- acyl carrier protein + isobutyryl-CoA(4-) ⇌ 2-methylpropionyl-ACP,isobutyryl-ACP + CoA in the cytosol. 2-methylpropionyl-CoA[acyl-carrier-protein] transferase (EC 2.3.1.180), encoded by 658089.3.peg.446.
- 14-methyl-pentadecanoyl-ACP + CoA ⇌ acyl carrier protein + fa6coa,Iso-C16:0 CoA Isohexadecanoyl-CoA in the cytosol. 14-methyl-pentadecanoyl-ACP[acyl-carrier-protein] transferase (EC 2.3.1.180), encoded by 658089.3.peg.446.
- 15-methyl-hexa-decanoyl-ACP + CoA ⇌ acyl carrier protein + fa11coa, Iso-C17:0 CoA Isoheptadecanoyl-CoA in the cytosol. 15-methyl-hexa-decanoyl-ACP[acyl-carrier-protein] transferase (EC 2.3.1.180), encoded by 658089.3.peg.446.
- 13-methyl-tetra-decanoyl-ACP + CoA ⇌ acyl carrier protein + fa3coa,Iso-C15:0 CoA Isopentadecanoyl-CoA in the cytosol. 13-methyl-tetra-decanoyl-ACP[acyl-carrier-protein] transferase (EC 2.3.1.180), encoded by 658089.3.peg.446.
- 12-methyl-tridecanoyl-ACP + CoA ⇌ acyl carrier protein + fa1coa,Iso-C14:0 CoA Isotetradecanoyl-CoA in the cytosol. 12-methyl-tridecanoyl-ACP[acyl-carrier-protein] transferase (EC 2.3.1.180), encoded by 658089.3.peg.446.
- Isovaleryl-CoA + acyl carrier protein ⇌ 3-methylbutanoyl-ACP,isovaleryl-ACP + CoA in the cytosol. 3-methylbutanoyl-CoA[acyl-carrier-protein] transferase (EC 2.3.1.180), encoded by 658089.3.peg.446.
- CoA + Palmitoyl-ACP (n-C16:0ACP) ⇌ acyl carrier protein + Palmitoyl-CoA (n-C16:0CoA) in the cytosol. hexadecanoyl-ACP[acyl-carrier-protein] transferase (EC 2.3.1.180), encoded by 658089.3.peg.446.
- CoA + Octadecanoyl-ACP (n-C18:0ACP) ⇌ acyl carrier protein + Stearoyl-CoA (n-C18:0CoA) in the cytosol. stearyl-ACP[acyl-carrier-protein] transferase (EC 2.3.1.180), encoded by 658089.3.peg.446.
- CoA + Myristoyl-ACP (n-C14:0ACP) ⇌ acyl carrier protein + Tetradecanoyl-CoA (n-C14:0CoA) in the cytosol. tetradecanoyl-ACP[acyl-carrier-protein] transferase (EC 2.3.1.180), encoded by 658089.3.peg.446.
- 1-tetradecanoyl-sn-glycerol 3-phosphate + Tetradecanoyl-CoA (n-C14:0CoA) → 1,2-ditetradecanoyl-sn-glycerol 3-phosphate + CoA in the cytosol. myristoyl-1-acylglycerol-3-phosphate O-acyltransferase (EC 2.3.1.51), encoded by 658089.3.peg.2515.
- CTP + H+ + 1,2-ditetradecanoyl-sn-glycerol 3-phosphate → CDP-1,2-ditetradecanoylglycerol + Diphosphate in the cytosol. CDP-diacylglycerol synthetase (n-C14:0) (EC 2.7.7.41), encoded by 658089.3.peg.2261.
- CDP-1,2-ditetradecanoylglycerol + Glycerol 3-phosphate → CMP + H+ + Phosphatidylglycerophosphate (ditetradecanoyl, n-C14:0) in the cytosol. Phosphatidylglycerol synthase (n-C14:0) (EC 2.7.8.5), encoded by 658089.3.peg.848.
- Phosphatidylglycerophosphate (ditetradecanoyl, n-C14:0) + H2O → Phosphatidylglycerol (ditetradecanoyl, n-C14:0) + phosphate in the cytosol. phosphatidylglycerol phosphate phosphatase (n-C14:0) (EC 3.1.3.27), encoded by 658089.3.peg.1501.
- 2 Phosphatidylglycerol (ditetradecanoyl, n-C14:0) ⇌ cardiolipin (tetratetradecanoyl, n-C14:0) + Glycerol in the cytosol. myristoyl-cardiolipin synthase (EC 2.7.8.-), encoded by 658089.3.peg.902.
- 2 Phosphatidylglycerol (dihexadecanoyl, n-C16:0) ⇌ cardiolipin (tetrahexadecanoyl, n-C16:0) + Glycerol in the cytosol. palmitoyl-cardiolipin synthase (EC 2.7.8.-), encoded by 658089.3.peg.902.
- 2 Phosphatidylglycerol (dioctadecanoyl, n-C18:0) ⇌ cardiolipin (tetraoctadecanoyl, n-C18:0) + Glycerol in the cytosol. stearoyl-cardiolipin synthase (EC 2.7.8.-), encoded by 658089.3.peg.902.
- 2 Phosphatidylglycerol (12-methyl-tetradecanoyl, anteiso-C15) ⇌ cardiolipin (12-methyl-tetradecanoyl, anteiso-C15) + Glycerol in the cytosol. anteisopentadecanoyl-cardiolipin synthase (EC 2.7.8.-), encoded by 658089.3.peg.902.
- 2 Phosphatidylglycerol (14-methyl-hexadecanoyl, anteiso-C17) ⇌ cardiolipin (14-methyl-hexadecanoyl, anteiso-C17) + Glycerol in the cytosol. anteisoheptadecanoyl-cardiolipin synthase (EC 2.7.8.-), encoded by 658089.3.peg.902.
- 2 Phosphatidylglycerol (12-methyltridecanoyl, iso-C14) ⇌ cardiolipin (12-methyl-tridecanoyl, iso-C14) + Glycerol in the cytosol. isotetradecanoyl-cardiolipin synthase (EC 2.7.8.-), encoded by 658089.3.peg.902.
- 2 Phosphatidylglycerol (13-methyltetradecanoyl, iso-C15) ⇌ cardiolipin (13-methyl-tetradecanoyl, iso-C15) + Glycerol in the cytosol. isopentadecanoyl-cardiolipin synthase (EC 2.7.8.-), encoded by 658089.3.peg.902.
- 2 Phosphatidylglycerol (14-methylpentadecanoyl, iso-C16) ⇌ cardiolipin (14-methyl-pentadecanoyl, iso-C16) + Glycerol in the cytosol. isohexadecanoyl-cardiolipin synthase (EC 2.7.8.-), encoded by 658089.3.peg.902.
- 2 Phosphatidylglycerol (15-methyl-hexadecanoyl, iso-C17) ⇌ cardiolipin (15-methyl-hexadecanoyl, iso-C17) + Glycerol in the cytosol. isoheptadecanoyl-cardiolipin synthase (EC 2.7.8.-), encoded by 658089.3.peg.902.
- CDP-1,2-ditetradecanoylglycerol + L-serine → CMP + H+ + phosphatidylserine (ditetradecanoyl, n-C14:0) in the cytosol. Phosphatidylserine syntase (n-C14:0) (EC 2.7.8.8), encoded by 658089.3.peg.267.
- phosphatidylserine (ditetradecanoyl, n-C14:0) + H+ → phosphatidylethanolamine (ditetradecanoyl, n-C14:0) + CO2 in the cytosol. Phosphatidylserine decarboxylase (n-C14:0) (EC 4.1.1.65), encoded by 658089.3.peg.266.
- 1-octadecanoyl-sn-glycerol 3-phosphate + Stearoyl-CoA (n-C18:0CoA) → 1,2-dioctadecanoyl-sn-glycerol 3-phosphate + CoA in the cytosol. stearoyl-1-acylglycerol-3-phosphate O-acyltransferase (EC 2.3.1.51), encoded by 658089.3.peg.2515.
- CTP + H+ + 1,2-dioctadecanoyl-sn-glycerol 3-phosphate → CDP-1,2-dioctadecanoylglycerol + Diphosphate in the cytosol. CDP-diacylglycerol synthetase (n-C18:0) (EC 2.7.7.41), encoded by 658089.3.peg.2261.
- CDP-1,2-dioctadecanoylglycerol + Glycerol 3-phosphate → CMP + H+ + Phosphatidylglycerophosphate (dioctadecanoyl, n-C18:0) in the cytosol. Phosphatidylglycerol synthase (n-C18:0) (EC 2.7.8.5), encoded by 658089.3.peg.848.
- Phosphatidylglycerophosphate (dioctadecanoyl, n-C18:0) + H2O → Phosphatidylglycerol (dioctadecanoyl, n-C18:0) + phosphate in the cytosol. phosphatidylglycerol phosphate phosphatase (n-C18:0) (EC 3.1.3.27), encoded by 658089.3.peg.1501.
- CDP-1,2-dioctadecanoylglycerol + L-serine → CMP + H+ + phosphatidylserine (dioctadecanoyl, n-C18:0) in the cytosol. Phosphatidylserine syntase (n-C18:0) (EC 2.7.8.8), encoded by 658089.3.peg.267.
- phosphatidylserine (dioctadecanoyl, n-C18:0) + H+ → phosphatidylethanolamine (dioctadecanoyl, n-C18:0) + CO2 in the cytosol. Phosphatidylserine decarboxylase (n-C18:0) (EC 4.1.1.65), encoded by 658089.3.peg.266.
- 1-hexadecanoyl-sn-glycerol 3-phosphate + Palmitoyl-CoA (n-C16:0CoA) → 1,2-dihexadecanoyl-sn-glycerol 3-phosphate + CoA in the cytosol. palmitoyl-1-acylglycerol-3-phosphate O-acyltransferase (EC 2.3.1.51), encoded by 658089.3.peg.2515.
- CTP + H+ + 1,2-dihexadecanoyl-sn-glycerol 3-phosphate → CDP-1,2-dihexadecanoylglycerol + Diphosphate in the cytosol. CDP-diacylglycerol synthetase (n-C16:0) (EC 2.7.7.41), encoded by 658089.3.peg.2261.
- CDP-1,2-dihexadecanoylglycerol + Glycerol 3-phosphate → CMP + H+ + Phosphatidylglycerophosphate (dihexadecanoyl, n-C16:0) in the cytosol. Phosphatidylglycerol synthase (n-C16:0) (EC 2.7.8.5), encoded by 658089.3.peg.848.
- Phosphatidylglycerophosphate (dihexadecanoyl, n-C16:0) + H2O → Phosphatidylglycerol (dihexadecanoyl, n-C16:0) + phosphate in the cytosol. phosphatidylglycerol phosphate phosphatase (n-C16:0) (EC 3.1.3.27), encoded by 658089.3.peg.1501.
- CDP-1,2-dihexadecanoylglycerol + L-serine → CMP + H+ + phosphatidylserine (dihexadecanoyl, n-C16:0) in the cytosol. Phosphatidylserine syntase (n-C16:0) (EC 2.7.8.8), encoded by 658089.3.peg.267.
- phosphatidylserine (dihexadecanoyl, n-C16:0) + H+ → phosphatidylethanolamine (dihexadecanoyl, n-C16:0) + CO2 in the cytosol. Phosphatidylserine decarboxylase (n-C16:0) (EC 4.1.1.65), encoded by 658089.3.peg.266.
- 1-isotetradecanoyl-sn-glycerol 3-phosphate (12-methyl-tridecanoyl, iso-C14) + fa1coa,Iso-C14:0 CoA Isotetradecanoyl-CoA → 1,2-diisotetradecanoyl-sn-glycerol 3-phosphate (12-methyl-tridecanoyl, iso-C14) + CoA + H+ in the cytosol. isotetradecanoyl-1-acylglycerol-3-phosphate O-acyltransferase (EC 2.3.1.51), encoded by 658089.3.peg.2515.
- CTP + H+ + 1,2-diisotetradecanoyl-sn-glycerol 3-phosphate (12-methyl-tridecanoyl, iso-C14) → CDP-1,2-diisotetradecanoylglycerol (12-methyl-tridecanoyl, iso-C14) + Diphosphate in the cytosol. isotetradecanoyl-phosphatidate cytidylyltransferase (EC 2.7.7.41), encoded by 658089.3.peg.2261.
- CDP-1,2-diisotetradecanoylglycerol (12-methyl-tridecanoyl, iso-C14) + Glycerol 3-phosphate → CMP + H+ + Phosphatidylglycerophosphate (12-methyltridecanoyl, iso-C14) in the cytosol. isotetradecanoyl-CDPdiacylglycerolsn-glycerol-3-phosphate 3-phosphatidyltransferase (EC 2.7.8.5), encoded by 658089.3.peg.848.
- Phosphatidylglycerophosphate (12-methyltridecanoyl, iso-C14) + H2O → Phosphatidylglycerol (12-methyltridecanoyl, iso-C14) + phosphate in the cytosol. isotetradecanoyl-Phosphatidylglycerophosphate phosphohydrolase (EC 3.1.3.27), encoded by 658089.3.peg.1501.
- CDP-1,2-diisotetradecanoylglycerol (12-methyl-tridecanoyl, iso-C14) + L-serine → CMP + H+ + Phosphatidylserine (12-methyl-tridecanoyl, iso-C14) in the cytosol. isotetradecanoyl-CDPdiacylglycerol-serine O-phosphatidyltransferase (EC 2.7.8.8), encoded by 658089.3.peg.267.
- Phosphatidylserine (12-methyl-tridecanoyl, iso-C14) + H+ → Phosphatidylethanolamine (12-methyl-tridecanoyl, iso-C14) + CO2 in the cytosol. isotetradecanoyl-phosphatidylserine decarboxylase (EC 4.1.1.65), encoded by 658089.3.peg.266.
- Glycerol 3-phosphate + H+ + fa1coa,Iso-C14:0 CoA Isotetradecanoyl-CoA → 1-isotetradecanoyl-sn-glycerol 3-phosphate (12-methyl-tridecanoyl, iso-C14) + CoA in the cytosol. isotetradecanoyl-glycerol-3-phosphate O-acyltransferase (EC 2.3.1.15), encoded by 658089.3.peg.1720 and 658089.3.peg.1831.
- 1-isopentadecanoyl-sn-glycerol 3-phosphate (13-methyl-tetradecanoyl, iso-C15) + fa3coa,Iso-C15:0 CoA Isopentadecanoyl-CoA → 1,2-diisopentadecanoyl-sn-glycerol 3-phosphate (13-methyl-tetradecanoyl, iso-C15) + CoA + H+ in the cytosol. isopentadecanoyl-1-acylglycerol-3-phosphate O-acyltransferase (EC 2.3.1.51), encoded by 658089.3.peg.2515.
- CTP + H+ + 1,2-diisopentadecanoyl-sn-glycerol 3-phosphate (13-methyl-tetradecanoyl, iso-C15) → CDP-1,2-diisopentadecanoylglycerol (13-methyl-tetradecanoyl, iso-C15) + Diphosphate in the cytosol. isopentadecanoyl-phosphatidate cytidylyltransferase (EC 2.7.7.41), encoded by 658089.3.peg.2261.
- CDP-1,2-diisopentadecanoylglycerol (13-methyl-tetradecanoyl, iso-C15) + Glycerol 3-phosphate → CMP + H+ + Phosphatidylglycerophosphate (13-methyltetradecanoyl, iso-C15) in the cytosol. isopentadecanoyl-CDPdiacylglycerolsn-glycerol-3-phosphate 3-phosphatidyltransferase (EC 2.7.8.5), encoded by 658089.3.peg.848.
- Phosphatidylglycerophosphate (13-methyltetradecanoyl, iso-C15) + H2O → Phosphatidylglycerol (13-methyltetradecanoyl, iso-C15) + phosphate in the cytosol. isopentadecanoyl-Phosphatidylglycerophosphate phosphohydrolase (EC 3.1.3.27), encoded by 658089.3.peg.1501.
- CDP-1,2-diisopentadecanoylglycerol (13-methyl-tetradecanoyl, iso-C15) + L-serine → CMP + H+ + Phosphatidylserine (13-methyl-tetradecanoyl, iso-C15) in the cytosol. isopentadecanoyl-CDPdiacylglycerol-serine O-phosphatidyltransferase (EC 2.7.8.8), encoded by 658089.3.peg.267.
- Phosphatidylserine (13-methyl-tetradecanoyl, iso-C15) + H+ → Phosphatidylethanolamine (13-methyl-tetradecanoyl, iso-C15) + CO2 in the cytosol. isopentadecanoyl-phosphatidylserine decarboxylase (EC 4.1.1.65), encoded by 658089.3.peg.266.
- Glycerol 3-phosphate + H+ + fa3coa,Iso-C15:0 CoA Isopentadecanoyl-CoA → 1-isopentadecanoyl-sn-glycerol 3-phosphate (13-methyl-tetradecanoyl, iso-C15) + CoA in the cytosol. isopentadecanoyl-glycerol-3-phosphate O-acyltransferase (EC 2.3.1.15), encoded by 658089.3.peg.1720 and 658089.3.peg.1831.
- 1-isoheptadecanoyl-sn-glycerol 3-phosphate (15-methyl-hexadecanoyl, iso-C17) + fa11coa, Iso-C17:0 CoA Isoheptadecanoyl-CoA → 1,2-diisoheptadecanoyl-sn-glycerol 3-phosphate (15-methyl-hexadecanoyl, iso-C17) + CoA in the cytosol. isoheptadecanoyl-1-acylglycerol-3-phosphate O-acyltransferase (EC 2.3.1.51), encoded by 658089.3.peg.2515.
- CTP + H+ + 1,2-diisoheptadecanoyl-sn-glycerol 3-phosphate (15-methyl-hexadecanoyl, iso-C17) → CDP-1,2-diisoheptadecanoylglycerol (15-methyl-hexadecanoyl, iso-C17) + Diphosphate in the cytosol. isoheptadecanoyl-phosphatidate cytidylyltransferase (EC 2.7.7.41), encoded by 658089.3.peg.2261.
- CDP-1,2-diisoheptadecanoylglycerol (15-methyl-hexadecanoyl, iso-C17) + Glycerol 3-phosphate → CMP + H+ + Phosphatidylglycerophosphate (15-methyl-hexadecanoyl, iso-C17) in the cytosol. isoheptadecanoyl-CDPdiacylglycerolsn-glycerol-3-phosphate 3-phosphatidyltransferase (EC 2.7.8.5), encoded by 658089.3.peg.848.
- Phosphatidylglycerophosphate (15-methyl-hexadecanoyl, iso-C17) + H2O → Phosphatidylglycerol (15-methyl-hexadecanoyl, iso-C17) + phosphate in the cytosol. isoheptadecanoyl-Phosphatidylglycerophosphate phosphohydrolase (EC 3.1.3.27), encoded by 658089.3.peg.1501.
- CDP-1,2-diisoheptadecanoylglycerol (15-methyl-hexadecanoyl, iso-C17) + L-serine → CMP + H+ + Phosphatidylserine (15-methyl-hexadecanoyl, iso-C17) in the cytosol. isoheptadecanoyl-CDPdiacylglycerol-serine O-phosphatidyltransferase (EC 2.7.8.8), encoded by 658089.3.peg.267.
- Phosphatidylserine (15-methyl-hexadecanoyl, iso-C17) + H+ → Phosphatidylethanolamine (15-methyl-hexadecanoyl, iso-C17) + CO2 in the cytosol. isoheptadecanoyl-phosphatidylserine decarboxylase (EC 4.1.1.65), encoded by 658089.3.peg.266.
- Glycerol 3-phosphate + fa11coa, Iso-C17:0 CoA Isoheptadecanoyl-CoA → 1-isoheptadecanoyl-sn-glycerol 3-phosphate (15-methyl-hexadecanoyl, iso-C17) + CoA in the cytosol. isoheptadecanoyl-glycerol-3-phosphate O-acyltransferase (EC 2.3.1.15), encoded by 658089.3.peg.1720 and 658089.3.peg.1831.
- 1-isohexadecanoyl-sn-glycerol 3-phosphate (14-methyl-pentadecanoyl, iso-C16) + fa6coa,Iso-C16:0 CoA Isohexadecanoyl-CoA → 1,2-diisohexadecanoyl-sn-glycerol 3-phosphate (14-methyl-pentadecanoyl, iso-C16) + CoA + H+ in the cytosol. isohexadecanoyl-1-acylglycerol-3-phosphate O-acyltransferase (EC 2.3.1.51), encoded by 658089.3.peg.2515.
- CTP + H+ + 1,2-diisohexadecanoyl-sn-glycerol 3-phosphate (14-methyl-pentadecanoyl, iso-C16) → CDP-1,2-diisohexadecanoylglycerol (14-methyl-pentadecanoyl, iso-C16) + Diphosphate in the cytosol. isohexadecanoyl-phosphatidate cytidylyltransferase (EC 2.7.7.41), encoded by 658089.3.peg.2261.
- CDP-1,2-diisohexadecanoylglycerol (14-methyl-pentadecanoyl, iso-C16) + Glycerol 3-phosphate → CMP + H+ + Phosphatidylglycerophosphate (14-methylpentadecanoyl, iso-C16) in the cytosol. isohexadecanoyl-CDPdiacylglycerolsn-glycerol-3-phosphate 3-phosphatidyltransferase (EC 2.7.8.5), encoded by 658089.3.peg.848.
- Phosphatidylglycerophosphate (14-methylpentadecanoyl, iso-C16) + H2O → Phosphatidylglycerol (14-methylpentadecanoyl, iso-C16) + phosphate in the cytosol. isohexadecanoyl-Phosphatidylglycerophosphate phosphohydrolase (EC 3.1.3.27), encoded by 658089.3.peg.1501.
- CDP-1,2-diisohexadecanoylglycerol (14-methyl-pentadecanoyl, iso-C16) + L-serine → CMP + H+ + Phosphatidylserine (14-methyl-pentadecanoyl, iso-C16) in the cytosol. isohexadecanoyl-CDPdiacylglycerol-serine O-phosphatidyltransferase (EC 2.7.8.8), encoded by 658089.3.peg.267.
- Phosphatidylserine (14-methyl-pentadecanoyl, iso-C16) + H+ → Phosphatidylethanolamine (14-methyl-pentadecanoyl, iso-C16) + CO2 in the cytosol. isohexadecanoyl-phosphatidylserine decarboxylase (EC 4.1.1.65), encoded by 658089.3.peg.266.
- Glycerol 3-phosphate + H+ + fa6coa,Iso-C16:0 CoA Isohexadecanoyl-CoA → 1-isohexadecanoyl-sn-glycerol 3-phosphate (14-methyl-pentadecanoyl, iso-C16) + CoA in the cytosol. isohexadecanoyl-glycerol-3-phosphate O-acyltransferase (EC 2.3.1.15), encoded by 658089.3.peg.1720 and 658089.3.peg.1831.
- 1-anteisopentadecanoyl-sn-glycerol 3-phosphate (12-methyl-tetradecanoyl, anteiso-C15) + fa4coa,Anteiso-C15:0 CoA Anteisopentadecanoyl-CoA → 1,2-dianteisopentadecanoyl-sn-glycerol 3-phosphate (12-methyl-tetradecanoyl, anteiso-C15) + CoA + H+ in the cytosol. anteisopentadecanoyl-1-acylglycerol-3-phosphate O-acyltransferase (EC 2.3.1.51), encoded by 658089.3.peg.2515.
- CTP + H+ + 1,2-dianteisopentadecanoyl-sn-glycerol 3-phosphate (12-methyl-tetradecanoyl, anteiso-C15) → CDP-1,2-dianteisopentadecanoylglycerol (12-methyl-tetradecanoyl, anteiso-C15) + Diphosphate in the cytosol. anteisopentadecanoyl-phosphatidate cytidylyltransferase (EC 2.7.7.41), encoded by 658089.3.peg.2261.
- CDP-1,2-dianteisopentadecanoylglycerol (12-methyl-tetradecanoyl, anteiso-C15) + Glycerol 3-phosphate → CMP + H+ + Phosphatidylglycerophosphate (12-methyl-tetradecanoyl, anteiso-C15) in the cytosol. anteisopentadecanoyl-CDPdiacylglycerolsn-glycerol-3-phosphate 3-phosphatidyltransferase (EC 2.7.8.5), encoded by 658089.3.peg.848.
- Phosphatidylglycerophosphate (12-methyl-tetradecanoyl, anteiso-C15) + H2O → Phosphatidylglycerol (12-methyl-tetradecanoyl, anteiso-C15) + phosphate in the cytosol. anteisopentadecanoyl-Phosphatidylglycerophosphate phosphohydrolase (EC 3.1.3.27), encoded by 658089.3.peg.1501.
- CDP-1,2-dianteisopentadecanoylglycerol (12-methyl-tetradecanoyl, anteiso-C15) + L-serine → CMP + H+ + Phosphatidylserine (12-methyl-tetradecanoyl, anteiso-C15) in the cytosol. anteisopentadecanoyl-CDPdiacylglycerol-serine O-phosphatidyltransferase (EC 2.7.8.8), encoded by 658089.3.peg.267.
- Phosphatidylserine (12-methyl-tetradecanoyl, anteiso-C15) + H+ → Phosphatidylethanolamine (12-methyl-tetradecanoyl, anteiso-C15) + CO2 in the cytosol. anteisopentadecanoyl-phosphatidylserine decarboxylase (EC 4.1.1.65), encoded by 658089.3.peg.266.
- fa4coa,Anteiso-C15:0 CoA Anteisopentadecanoyl-CoA + Glycerol 3-phosphate + H+ → 1-anteisopentadecanoyl-sn-glycerol 3-phosphate (12-methyl-tetradecanoyl, anteiso-C15) + CoA in the cytosol. anteisopentadecanoyl-glycerol-3-phosphate O-acyltransferase (EC 2.3.1.15), encoded by 658089.3.peg.1720 and 658089.3.peg.1831.
- 1-anteisoheptadecanoyl-sn-glycerol 3-phosphate (14-methyl-hexadecanoyl, anteiso-C17) + fa12coa,Anteiso-C17:0 CoA Anteisoheptadecanoyl-CoA → 1,2-dianteisoheptadecanoyl-sn-glycerol 3-phosphate (14-methyl-hexadecanoyl, anteiso-C17) + CoA in the cytosol. anteisoheptadecanoyl-1-acylglycerol-3-phosphate O-acyltransferase (EC 2.3.1.51), encoded by 658089.3.peg.2515.
- CTP + H+ + 1,2-dianteisoheptadecanoyl-sn-glycerol 3-phosphate (14-methyl-hexadecanoyl, anteiso-C17) → CDP-1,2-dianteisoheptadecanoylglycerol (14-methyl-hexadecanoyl, anteiso-C17) + Diphosphate in the cytosol. anteisoheptadecanoyl-phosphatidate cytidylyltransferase (EC 2.7.7.41), encoded by 658089.3.peg.2261.
- CDP-1,2-dianteisoheptadecanoylglycerol (14-methyl-hexadecanoyl, anteiso-C17) + Glycerol 3-phosphate → CMP + H+ + Phosphatidylglycerophosphate (14-methyl-hexadecanoyl, anteiso-C17) in the cytosol. anteisoheptadecanoyl-CDPdiacylglycerolsn-glycerol-3-phosphate 3-phosphatidyltransferase (EC 2.7.8.5), encoded by 658089.3.peg.848.
- Phosphatidylglycerophosphate (14-methyl-hexadecanoyl, anteiso-C17) + H2O → Phosphatidylglycerol (14-methyl-hexadecanoyl, anteiso-C17) + phosphate in the cytosol. anteisoheptadecanoyl-Phosphatidylglycerophosphate phosphohydrolase (EC 3.1.3.27), encoded by 658089.3.peg.1501.
- CDP-1,2-dianteisoheptadecanoylglycerol (14-methyl-hexadecanoyl, anteiso-C17) + L-serine → CMP + H+ + Phosphatidylserine (14-methyl-hexadecanoyl, anteiso-C17) in the cytosol. anteisoheptadecanoyl-CDPdiacylglycerol-serine O-phosphatidyltransferase (EC 2.7.8.8), encoded by 658089.3.peg.267.
- Phosphatidylserine (14-methyl-hexadecanoyl, anteiso-C17) + H+ → Phosphatidylethanolamine (14-methyl-hexadecanoyl, anteiso-C17) + CO2 in the cytosol. anteisoheptadecanoyl-phosphatidylserine decarboxylase (EC 4.1.1.65), encoded by 658089.3.peg.266.